Lactobacillus crispatus strain UMNLC25 (Tjmoutinho/Lactobacillus): Primary bile acid biosynthesis
Organism: Lactobacillus crispatus
6 reactions and 2 genes.
The model file names no subsystems; reactions are grouped by the subsystem or pathway that their identifiers have in BiGG, VMH, KEGG or MetaCyc, so a group may be only a fragment of its pathway.

reaction | equation | compartment | EC | gene rule | PMID
rxn02796_c: chenodeoxycholoyltaurine amidohydrolase | H2O + Taurochenodeoxycholate <-> Taurine + Chenodiol | cytosol | 3.5.1.24, 3.5.1.74 | 47770__SBML_DOTXSBML_DOT__peg_._227 | -
rxn02015_c: Taurocholate amidohydrolase | H2O + Taurocholate <-> Taurine + Cholate | cytosol | 3.5.1.24 | 47770__SBML_DOTXSBML_DOT__peg_._227 | -
rxn04068_c: Glycocholate amidohydrolase | H2O + Glycocholate <-> Glycine + Cholate | cytosol | 3.5.1.24 | 47770__SBML_DOTXSBML_DOT__peg_._227 | -
rxn02795_c: Glycochenodeoxycholate amidohydrolase | H2O + Glycochenodeoxycholate <-> Glycine + Chenodiol | cytosol | 3.5.1.24 | 47770__SBML_DOTXSBML_DOT__peg_._227 | -
rxn02639_c: 3alpha,7alpha,12alpha-trihydroxy-5beta-cholanoyl-CoA:propanoyl-CoA C-acyltransferase | Propionyl-CoA + Choloyl-CoA <-> CoA + 3alpha,7alpha,12alpha-Trihydroxy-5beta-24-oxocholestanoyl-CoA | cytosol | 2.3.1.176 | 47770__SBML_DOTXSBML_DOT__peg_._90 | -
rxn14138_c: Propanoyl-CoA:acetyl-CoA C-acyltransferase | Propionyl-CoA + Chenodeoxycholoyl-CoA <-> CoA + 3alpha,7alpha-Dihydroxy-5beta-24-oxocholestanoyl-CoA | cytosol | 2.3.1.176 | 47770__SBML_DOTXSBML_DOT__peg_._90 | -